# Metabolic pathways - Pectobacterium punjabense (part 3 of 8)
KEGG pathway ppuj01100
Organism: Pectobacterium punjabense (Prokaryotes > Bacteria > Enterobacteria > Pectobacterium)
Genes are placed on KEGG's reference pathway by orthology. The organism may not use every step.

C5 isoprenoid biosynthesis, non-mevalonate pathway (module M00096, complete in this genome):
4) 4-(Cytidine 5'-diphospho)-2-C-methyl-D-erythritol <=> 2-Phospho-4-(cytidine 5'-diphospho)-2-C-methyl-D-erythritol. 4-(Cytidine 5'-diphospho)-2-C-methyl-D-erythritol + ATP <=> 2-Phospho-4-(cytidine 5'-diphospho)-2-C-methyl-D-erythritol + ADP (R05634, EC 2.7.1.148). Catalysed by 4-diphosphocytidyl-2-C-methyl-D-erythritol kinase: ispE (E2566_11135).
5) 2-Phospho-4-(cytidine 5'-diphospho)-2-C-methyl-D-erythritol <=> 2-C-Methyl-D-erythritol 2,4-cyclodiphosphate. 2-Phospho-4-(cytidine 5'-diphospho)-2-C-methyl-D-erythritol <=> 2-C-Methyl-D-erythritol 2,4-cyclodiphosphate + CMP (R05637, EC 4.6.1.12). Catalysed by 2-C-methyl-D-erythritol 2,4-cyclodiphosphate synthase: ispF (E2566_16900).
6) 2-C-Methyl-D-erythritol 2,4-cyclodiphosphate <=> 1-Hydroxy-2-methyl-2-butenyl 4-diphosphate. 2-C-Methyl-D-erythritol 2,4-cyclodiphosphate + 2 Reduced ferredoxin <=> 1-Hydroxy-2-methyl-2-butenyl 4-diphosphate + H2O + 2 Oxidized ferredoxin (R08689, EC 1.17.7.1). Catalysed by (E)-4-hydroxy-3-methylbut-2-enyl-diphosphate synthase: ispG (E2566_15555). Alternatively: 1-Hydroxy-2-methyl-2-butenyl 4-diphosphate + H2O + Oxidized flavodoxin <=> 2-C-Methyl-D-erythritol 2,4-cyclodiphosphate + Reduced flavodoxin (R10859, EC 1.17.7.3). Catalysed by (E)-4-hydroxy-3-methylbut-2-enyl-diphosphate synthase: ispG.
7) 1-Hydroxy-2-methyl-2-butenyl 4-diphosphate <=> Isopentenyl diphosphate. 1-Hydroxy-2-methyl-2-butenyl 4-diphosphate + 2 Reduced ferredoxin + 2 H+ <=> Isopentenyl diphosphate + 2 Oxidized ferredoxin + H2O (R05884, EC 1.17.7.4). Catalysed by 4-hydroxy-3-methylbut-2-en-1-yl diphosphate reductase: ispH (E2566_18455).
8) Isopentenyl diphosphate <=> Dimethylallyl diphosphate (R01123, EC 5.3.3.2). Catalysed by isopentenyl-diphosphate Delta-isomerase: E2566_08550.

Thiamine biosynthesis, prokaryotes, AIR (+ DXP/tyrosine) => TMP/TPP (module M00127, complete in this genome):
1) Sulfur-carrier protein <=> Adenylyl-[sulfur-carrier protein]. Sulfur-carrier protein + ATP <=> Adenylyl-[sulfur-carrier protein] + Diphosphate (R07459, EC 2.7.7.73). Catalysed by sulfur carrier protein ThiS adenylyltransferase: E2566_01305.
2) Adenylyl-[sulfur-carrier protein] <=> Thiocarboxy-[sulfur-carrier protein]. [Enzyme]-S-sulfanylcysteine + Adenylyl-[sulfur-carrier protein] + Reduced acceptor <=> AMP + Thiocarboxy-[sulfur-carrier protein] + [Enzyme]-cysteine + Acceptor (R07461, EC 2.8.1.4). Catalysed by tRNA uracil 4-sulfurtransferase: thiI (E2566_05850).
3) New starting compound: L-Tyrosine <=> Iminoglycine. L-Tyrosine + S-Adenosyl-L-methionine + Reduced acceptor <=> Iminoglycine + 4-Cresol + 5'-Deoxyadenosine + L-Methionine + Acceptor (R10246, EC 4.1.99.19). Catalysed by 2-iminoacetate synthase: thiH (E2566_01290).
4) 1-Deoxy-D-xylulose 5-phosphate + Iminoglycine + Thiocarboxy-[sulfur-carrier protein] <=> 2-[(2R,5Z)-2-Carboxy-4-methylthiazol-5(2H)-ylidene]ethyl phosphate. 1-Deoxy-D-xylulose 5-phosphate + Iminoglycine + Thiocarboxy-[sulfur-carrier protein] <=> 2-[(2R,5Z)-2-Carboxy-4-methylthiazol-5(2H)-ylidene]ethyl phosphate + Sulfur-carrier protein + 2 H2O (R10247, EC 2.8.1.10). Catalysed by thiazole synthase: E2566_01295.
5) 2-[(2R,5Z)-2-Carboxy-4-methylthiazol-5(2H)-ylidene]ethyl phosphate <=> 2-(2-Carboxy-4-methylthiazol-5-yl)ethyl phosphate. Reaction R09977. No gene is listed for this step.
6) New starting compound: Aminoimidazole ribotide <=> 4-Amino-2-methyl-5-(phosphooxymethyl)pyrimidine. Aminoimidazole ribotide + S-Adenosyl-L-methionine <=> 4-Amino-2-methyl-5-(phosphooxymethyl)pyrimidine + 5'-Deoxyadenosine + L-Methionine + Formate + CO (R03472, EC 4.1.99.17). Catalysed by phosphomethylpyrimidine synthase: thiC (E2566_01315).
7) 4-Amino-2-methyl-5-(phosphooxymethyl)pyrimidine <=> 4-Amino-5-hydroxymethyl-2-methylpyrimidine diphosphate. ATP + 4-Amino-2-methyl-5-(phosphooxymethyl)pyrimidine <=> ADP + 4-Amino-5-hydroxymethyl-2-methylpyrimidine diphosphate (R04509, EC 2.7.4.7). Catalysed by hydroxymethylpyrimidine/phosphomethylpyrimidine kinase: thiD (E2566_15400).
8) 4-Amino-5-hydroxymethyl-2-methylpyrimidine diphosphate + 2-(2-Carboxy-4-methylthiazol-5-yl)ethyl phosphate <=> Thiamin monophosphate. 4-Amino-5-hydroxymethyl-2-methylpyrimidine diphosphate + 2-(2-Carboxy-4-methylthiazol-5-yl)ethyl phosphate <=> Thiamin monophosphate + Diphosphate + CO2 (R10712, EC 2.5.1.3). Catalysed by thiamine-phosphate pyrophosphorylase: thiE (E2566_01310).
9) Thiamin monophosphate <=> Thiamin diphosphate. ATP + Thiamin monophosphate <=> ADP + Thiamin diphosphate (R00617, EC 2.7.4.16). Catalysed by thiamine-monophosphate kinase: thiL (E2566_05820).

Deoxyribonucleotide biosynthesis, ADP/GDP/CDP/UDP => dATP/dGTP/dCTP/dUTP (module M00053, complete in this genome):
1) ADP <=> dADP. dADP + Thioredoxin disulfide + H2O <=> Thioredoxin + ADP (R02017, EC 1.17.4.1). Catalysed by ribonucleoside-diphosphate reductase alpha chain: nrdA (E2566_06200), nrdE (E2566_16170); ribonucleoside-diphosphate reductase beta chain: nrdB (E2566_06195), nrdF (E2566_16175).
2) dADP <=> dATP. ATP + dADP <=> ADP + dATP (R01137, EC 2.7.4.6). Catalysed by nucleoside-diphosphate kinase: E2566_15575.
3) New starting compound: GDP <=> dGDP. dGDP + Thioredoxin disulfide + H2O <=> GDP + Thioredoxin (R02019, EC 1.17.4.1). Catalysed by ribonucleoside-diphosphate reductase alpha chain: nrdA, nrdE; ribonucleoside-diphosphate reductase beta chain: nrdB, nrdF.
4) dGDP <=> dGTP. ATP + dGDP <=> ADP + dGTP (R01857, EC 2.7.4.6). Catalysed by nucleoside-diphosphate kinase: E2566_15575.
5) New starting compound: CDP <=> dCDP. dCDP + Thioredoxin disulfide + H2O <=> Thioredoxin + CDP (R02024, EC 1.17.4.1). Catalysed by ribonucleoside-diphosphate reductase alpha chain: nrdA, nrdE; ribonucleoside-diphosphate reductase beta chain: nrdB, nrdF.
6) dCDP <=> dCTP. ATP + dCDP <=> ADP + dCTP (R02326, EC 2.7.4.6). Catalysed by nucleoside-diphosphate kinase: E2566_15575.
7) New starting compound: UDP <=> dUDP. dUDP + Thioredoxin disulfide + H2O <=> Thioredoxin + UDP (R02018, EC 1.17.4.1). Catalysed by ribonucleoside-diphosphate reductase alpha chain: nrdA, nrdE; ribonucleoside-diphosphate reductase beta chain: nrdB, nrdF.
8) dUDP <=> dUTP. ATP + dUDP <=> ADP + dUTP (R02331, EC 2.7.4.6). Catalysed by nucleoside-diphosphate kinase: E2566_15575.

Gluconeogenesis, oxaloacetate => fructose-6P (module M00003, complete in this genome):
1) Oxaloacetate <=> Phosphoenolpyruvate. ATP + Oxaloacetate <=> ADP + Phosphoenolpyruvate + CO2 (R00341, EC 4.1.1.49). Catalysed by phosphoenolpyruvate carboxykinase (ATP): pckA (E2566_19780).
2) Phosphoenolpyruvate <=> 2-Phospho-D-glycerate. Reaction R00658 (E2566_17040), as in step 9 of module M00001.
3) 2-Phospho-D-glycerate <=> 3-Phospho-D-glycerate. Reaction R01518 (gpmA, gpmB), as in step 8 of module M00001.
4) 3-Phospho-D-glycerate <=> 3-Phospho-D-glyceroyl phosphate. Reaction R01512 (E2566_18710), as in step 7 of module M00001.
5) 3-Phospho-D-glyceroyl phosphate <=> D-Glyceraldehyde 3-phosphate. Reaction R01061 (gapA), as in step 6 of module M00001.
6) D-Glyceraldehyde 3-phosphate <=> Glycerone phosphate. Reaction R01015 (tpiA), as in step 5 of module M00001.
7) Glycerone phosphate + D-Glyceraldehyde 3-phosphate <=> D-Fructose 1,6-bisphosphate. Reaction R01068 (E2566_01905, E2566_01910, fbaA), as in step 4 of module M00001.
8) D-Fructose 1,6-bisphosphate <=> D-Fructose 6-phosphate. D-Fructose 1,6-bisphosphate + H2O <=> D-Fructose 6-phosphate + Orthophosphate (R00762, EC 3.1.3.11). Catalysed by fructose-1,6-bisphosphatase II: glpX (E2566_00740); fructose-1,6-bisphosphatase I: E2566_18785.

Siroheme biosynthesis, glutamyl-tRNA => siroheme (module M00846, complete in this genome):
1) L-Glutamyl-tRNA(Glu) <=> (S)-4-Amino-5-oxopentanoate. Reaction R04109 (hemA), as in step 2 of module M00121.
2) (S)-4-Amino-5-oxopentanoate <=> 5-Aminolevulinate. Reaction R02272 (hemL), as in step 3 of module M00121.
3) 5-Aminolevulinate <=> Porphobilinogen. Reaction R00036 (hemB), as in step 4 of module M00121.
4) Porphobilinogen <=> Hydroxymethylbilane. Reaction R00084 (hemC), as in step 5 of module M00121.
5) Hydroxymethylbilane <=> Uroporphyrinogen III. Reaction R03165 (hemD), as in step 6 of module M00121.
6) Uroporphyrinogen III <=> Precorrin 2. 2 S-Adenosyl-L-methionine + Uroporphyrinogen III <=> 2 S-Adenosyl-L-homocysteine + Precorrin 2 (R03194, EC 2.1.1.107). Catalysed by uroporphyrin-III C-methyltransferase / precorrin-2 dehydrogenase / sirohydrochlorin ferrochelatase: cobA (E2566_16940), cobA (E2566_19655); uroporphyrin-III C-methyltransferase: cobA (E2566_14270); uroporphyrin-III C-methyltransferase: hemX (E2566_20265).
7) Precorrin 2 <=> Sirohydrochlorin. Precorrin 2 + NAD+ <=> Sirohydrochlorin + NADH + H+ (R03947, EC 1.3.1.76). Catalysed by uroporphyrin-III C-methyltransferase / precorrin-2 dehydrogenase / sirohydrochlorin ferrochelatase: cobA.
8) Sirohydrochlorin <=> Siroheme. Siroheme + 2 H+ <=> Fe2+ + Sirohydrochlorin (R02864, EC 4.99.1.4). Catalysed by uroporphyrin-III C-methyltransferase / precorrin-2 dehydrogenase / sirohydrochlorin ferrochelatase: cobA.

Ubiquinone biosynthesis, O2-independent, prokaryotes, chorismate (+ polyprenyl-PP) => ubiquinol (module M00989, complete in this genome):
1) Chorismate <=> 4-Hydroxybenzoate. Reaction R01302 (ubiC), as in step 1 of module M00117.
2) 4-Hydroxybenzoate + all-trans-Polyprenyl diphosphate <=> 4-Hydroxy-3-polyprenylbenzoate. Reaction R05000 (E2566_03100), as in step 2 of module M00117.
3) 4-Hydroxy-3-polyprenylbenzoate <=> 2-Polyprenylphenol. Reaction R04985 (ubiD, E2566_14585), as in step 3 of module M00117.
4) 2-Polyprenylphenol <=> 2-Polyprenyl-6-hydroxyphenol. 2-Polyprenylphenol + Prephenate + Acceptor <=> 2-Polyprenyl-6-hydroxyphenol + Phenylpyruvate + CO2 + Reduced acceptor (R13439, EC 1.97.1.15). Catalysed by 2-(all-trans-polyprenyl)phenol 6-hydroxylase (prephenate) UbiU: E2566_03510; 2-(all-trans-polyprenyl)phenol 6-hydroxylase (prephenate) UbiV: E2566_03505.
5) 2-Polyprenyl-6-hydroxyphenol <=> 2-Polyprenyl-6-methoxyphenol. Reaction R08769 (ubiG), as in step 5 of module M00117.
6) 2-Polyprenyl-6-methoxyphenol <=> 2-Methoxy-6-all-trans-polyprenyl-1,4-benzoquinol. 2-Polyprenyl-6-methoxyphenol + Prephenate + Acceptor <=> 2-Methoxy-6-all-trans-polyprenyl-1,4-benzoquinol + Phenylpyruvate + CO2 + Reduced acceptor (R13440, EC 1.97.1.15). Catalysed by 2-(all-trans-polyprenyl)phenol 6-hydroxylase (prephenate) UbiU: E2566_03510; 2-(all-trans-polyprenyl)phenol 6-hydroxylase (prephenate) UbiV: E2566_03505.
7) 2-Methoxy-6-all-trans-polyprenyl-1,4-benzoquinol <=> 5-Methoxy-2-methyl-3-(all-trans-polyprenyl)benzene-1,4-diol. Reaction R09737 (ubiE), as in step 7 of module M00117.
8) 5-Methoxy-2-methyl-3-(all-trans-polyprenyl)benzene-1,4-diol <=> 3-Demethylubiquinol. 5-Methoxy-2-methyl-3-(all-trans-polyprenyl)benzene-1,4-diol + Prephenate + Acceptor <=> 3-Demethylubiquinol + Phenylpyruvate + CO2 + Reduced acceptor (R13441, EC 1.97.1.15). Catalysed by 2-(all-trans-polyprenyl)phenol 6-hydroxylase (prephenate) UbiU: E2566_03510; 2-(all-trans-polyprenyl)phenol 6-hydroxylase (prephenate) UbiV: E2566_03505.
9) 3-Demethylubiquinol <=> Ubiquinol. Reaction R12657 (ubiG), as in step 9 of module M00117.

PreQ1 biosynthesis, GTP => 7-Aminomethyl-7-deazaguanine (module M00988, complete in this genome):
1) GTP <=> Formamidopyrimidine nucleoside triphosphate. Reaction R00428 (folE), as in step 1 of module M00126.
2) Formamidopyrimidine nucleoside triphosphate <=> 2,5-Diaminopyrimidine nucleoside triphosphate. Reaction R05046 (folE), as in step 2 of module M00126.
3) 2,5-Diaminopyrimidine nucleoside triphosphate <=> 2,5-Diamino-6-(5'-triphosphoryl-3',4'-trihydroxy-2'-oxopentyl)-amino-4-oxopyrimidine. Reaction R05048 (folE), as in step 3 of module M00126.
4) 2,5-Diamino-6-(5'-triphosphoryl-3',4'-trihydroxy-2'-oxopentyl)-amino-4-oxopyrimidine <=> 7,8-Dihydroneopterin 3'-triphosphate. Reaction R04639 (folE), as in step 4 of module M00126.
5) 7,8-Dihydroneopterin 3'-triphosphate <=> 6-Carboxy-5,6,7,8-tetrahydropterin. 7,8-Dihydroneopterin 3'-triphosphate + H2O <=> 6-Carboxy-5,6,7,8-tetrahydropterin + Acetaldehyde + Triphosphate (R09959, EC 4.1.2.50). Catalysed by 6-pyruvoyltetrahydropterin/6-carboxytetrahydropterin synthase: queD (E2566_16985).
6) 6-Carboxy-5,6,7,8-tetrahydropterin <=> 7-Carboxy-7-carbaguanine. 6-Carboxy-5,6,7,8-tetrahydropterin <=> 7-Carboxy-7-carbaguanine + Ammonia (R10002, EC 4.3.99.3). Catalysed by 7-carboxy-7-deazaguanine synthase: queE (E2566_16990).
7) 7-Carboxy-7-carbaguanine <=> 7-Cyano-7-carbaguanine. 2 ATP + Ammonia + 7-Carboxy-7-carbaguanine <=> 2 AMP + 2 Diphosphate + 7-Cyano-7-carbaguanine (R09978, EC 6.3.4.20). Catalysed by 7-cyano-7-deazaguanine synthase: queC (E2566_05955).
8) 7-Cyano-7-carbaguanine <=> 7-Aminomethyl-7-carbaguanine. 7-Aminomethyl-7-carbaguanine + 2 NADP+ <=> 7-Cyano-7-carbaguanine + 2 NADPH + 2 H+ (R07605, EC 1.7.1.13). Catalysed by 7-cyano-7-deazaguanine reductase: queF (E2566_05375).

Shikimate pathway, phosphoenolpyruvate + erythrose-4P => chorismate (module M00022, complete in this genome):
1) Phosphoenolpyruvate + D-Erythrose 4-phosphate <=> 2-Dehydro-3-deoxy-D-arabino-heptonate 7-phosphate. Phosphoenolpyruvate + D-Erythrose 4-phosphate + H2O <=> 2-Dehydro-3-deoxy-D-arabino-heptonate 7-phosphate + Orthophosphate (R01826, EC 2.5.1.54). Catalysed by 3-deoxy-7-phosphoheptulonate synthase: aroG (E2566_06980), E2566_12775, E2566_16280.
2) 2-Dehydro-3-deoxy-D-arabino-heptonate 7-phosphate <=> 3-Dehydroquinate. 2-Dehydro-3-deoxy-D-arabino-heptonate 7-phosphate <=> 3-Dehydroquinate + Orthophosphate (R03083, EC 4.2.3.4). Catalysed by 3-dehydroquinate synthase: aroB (E2566_19710).
3) 3-Dehydroquinate <=> 3-Dehydroshikimate. 3-Dehydroquinate <=> 3-Dehydroshikimate + H2O (R03084, EC 4.2.1.10). Catalysed by 3-dehydroquinate dehydratase II: aroQ (E2566_01520).
4) 3-Dehydroshikimate <=> Shikimate. Shikimate + NADP+ <=> 3-Dehydroshikimate + NADPH + H+ (R02413, EC 1.1.1.25). Catalysed by shikimate dehydrogenase: aroE (E2566_19220).
5) Shikimate <=> Shikimate 3-phosphate. ATP + Shikimate <=> ADP + Shikimate 3-phosphate (R02412, EC 2.7.1.71). Catalysed by shikimate kinase: aroL (E2566_05690), aroK (E2566_19715).
6) Shikimate 3-phosphate <=> 5-O-(1-Carboxyvinyl)-3-phosphoshikimate. Phosphoenolpyruvate + Shikimate 3-phosphate <=> Orthophosphate + 5-O-(1-Carboxyvinyl)-3-phosphoshikimate (R03460, EC 2.5.1.19). Catalysed by 3-phosphoshikimate 1-carboxyvinyltransferase: aroA (E2566_09305).
7) 5-O-(1-Carboxyvinyl)-3-phosphoshikimate <=> Chorismate. 5-O-(1-Carboxyvinyl)-3-phosphoshikimate <=> Chorismate + Orthophosphate (R01714, EC 4.2.3.5). Catalysed by chorismate synthase: aroC (E2566_14685).

Pyridoxal phosphate biosynthesis, erythrose-4P => pyridoxal-P (module M00124, complete in this genome):
1) D-Erythrose 4-phosphate <=> 4-Phospho-D-erythronate. D-Erythrose 4-phosphate + NAD+ + H2O <=> 4-Phospho-D-erythronate + NADH + H+ (R01825, EC 1.2.1.72). Catalysed by D-erythrose 4-phosphate dehydrogenase: E2566_18715.
2) 4-Phospho-D-erythronate <=> 2-Oxo-3-hydroxy-4-phosphobutanoate. 4-Phospho-D-erythronate + NAD+ <=> 2-Oxo-3-hydroxy-4-phosphobutanoate + NADH + H+ (R04210, EC 1.1.1.290). Catalysed by erythronate-4-phosphate dehydrogenase: pdxB (E2566_14635).
3) 2-Oxo-3-hydroxy-4-phosphobutanoate <=> O-Phospho-4-hydroxy-L-threonine. O-Phospho-4-hydroxy-L-threonine + 2-Oxoglutarate <=> 2-Oxo-3-hydroxy-4-phosphobutanoate + L-Glutamate (R05085, EC 2.6.1.52). Catalysed by phosphoserine aminotransferase: serC (E2566_09300).
4) O-Phospho-4-hydroxy-L-threonine <=> 2-Amino-3-oxo-4-phosphonooxybutyrate. O-Phospho-4-hydroxy-L-threonine + NAD+ <=> 2-Amino-3-oxo-4-phosphonooxybutyrate + NADH + H+ (R05681, EC 1.1.1.262). Catalysed by 4-hydroxythreonine-4-phosphate dehydrogenase: pdxA (E2566_18375).
5) 2-Amino-3-oxo-4-phosphonooxybutyrate <=> 3-Amino-2-oxopropyl phosphate. 2-Amino-3-oxo-4-phosphonooxybutyrate <=> 3-Amino-2-oxopropyl phosphate + CO2 (R07406, EC 1.1.1.262). Catalysed by 4-hydroxythreonine-4-phosphate dehydrogenase: pdxA.
6) 3-Amino-2-oxopropyl phosphate <=> Pyridoxine phosphate. 3-Amino-2-oxopropyl phosphate + 1-Deoxy-D-xylulose 5-phosphate <=> Pyridoxine phosphate + Orthophosphate + 2 H2O (R05838, EC 2.6.99.2). Catalysed by pyridoxine 5-phosphate synthase: pdxJ (E2566_15810).
7) Pyridoxine phosphate <=> Pyridoxal phosphate. Pyridoxine phosphate + Oxygen <=> Hydrogen peroxide + Pyridoxal phosphate (R00278, EC 1.4.3.5). Catalysed by pyridoxamine 5'-phosphate oxidase: pdxH (E2566_12325).

UDP-MurNAc biosynthesis, Fru-6P => UDP-MurNAc (module M00995, complete in this genome):
1) D-Fructose 6-phosphate <=> D-Glucosamine 6-phosphate. L-Glutamine + D-Fructose 6-phosphate <=> L-Glutamate + D-Glucosamine 6-phosphate (R00768, EC 2.6.1.16). Catalysed by glutamine---fructose-6-phosphate transaminase (isomerizing): glmS (E2566_21660).
2) D-Glucosamine 6-phosphate <=> alpha-D-Glucosamine 1-phosphate. alpha-D-Glucosamine 1-phosphate <=> D-Glucosamine 6-phosphate (R02060, EC 5.4.2.10). Catalysed by phosphoglucosamine mutase: glmM (E2566_03425).
3) alpha-D-Glucosamine 1-phosphate <=> N-Acetyl-alpha-D-glucosamine 1-phosphate. Acetyl-CoA + alpha-D-Glucosamine 1-phosphate <=> CoA + N-Acetyl-alpha-D-glucosamine 1-phosphate (R05332, EC 2.3.1.157). Catalysed by bifunctional UDP-N-acetylglucosamine pyrophosphorylase / glucosamine-1-phosphate N-acetyltransferase: glmU (E2566_21655).
4) N-Acetyl-alpha-D-glucosamine 1-phosphate <=> UDP-N-acetyl-alpha-D-glucosamine. UTP + N-Acetyl-alpha-D-glucosamine 1-phosphate <=> Diphosphate + UDP-N-acetyl-alpha-D-glucosamine (R00416, EC 2.7.7.23). Catalysed by bifunctional UDP-N-acetylglucosamine pyrophosphorylase / glucosamine-1-phosphate N-acetyltransferase: glmU.
5) UDP-N-acetyl-alpha-D-glucosamine <=> UDP-N-acetyl-3-(1-carboxyvinyl)-D-glucosamine. Phosphoenolpyruvate + UDP-N-acetyl-alpha-D-glucosamine <=> UDP-N-acetyl-3-(1-carboxyvinyl)-D-glucosamine + Orthophosphate (R00660, EC 2.5.1.7). Catalysed by UDP-N-acetylglucosamine 1-carboxyvinyltransferase: murA (E2566_01720).
6) UDP-N-acetyl-3-(1-carboxyvinyl)-D-glucosamine <=> UDP-N-acetylmuramate. UDP-N-acetylmuramate + NAD+ <=> UDP-N-acetyl-3-(1-carboxyvinyl)-D-glucosamine + NADH + H+ (R03191, EC 1.3.1.98). Catalysed by UDP-N-acetylmuramate dehydrogenase: murB (E2566_01185). Alternatively: UDP-N-acetylmuramate + NADP+ <=> UDP-N-acetyl-3-(1-carboxyvinyl)-D-glucosamine + NADPH + H+ (R03192, EC 1.3.1.98). Catalysed by UDP-N-acetylmuramate dehydrogenase: murB.

Tryptophan biosynthesis, chorismate => tryptophan (module M00023, complete in this genome):
1) Chorismate <=> Anthranilate. Chorismate + Ammonia <=> Anthranilate + Pyruvate + H2O (R00985, EC 4.1.3.27). Catalysed by anthranilate synthase component I: E2566_10700; anthranilate synthase component II: E2566_10695. Alternatively: Chorismate + L-Glutamine <=> Anthranilate + Pyruvate + L-Glutamate (R00986, EC 4.1.3.27). Catalysed by anthranilate synthase component I: E2566_10700; anthranilate synthase component II: E2566_10695.
2) Anthranilate <=> N-(5-Phospho-D-ribosyl)anthranilate. N-(5-Phospho-D-ribosyl)anthranilate + Diphosphate <=> Anthranilate + 5-Phospho-alpha-D-ribose 1-diphosphate (R01073, EC 2.4.2.18). Catalysed by anthranilate phosphoribosyltransferase: trpD (E2566_10690).
3) N-(5-Phospho-D-ribosyl)anthranilate <=> 1-(2-Carboxyphenylamino)-1-deoxy-D-ribulose 5-phosphate (R03509, EC 5.3.1.24). Catalysed by indole-3-glycerol phosphate synthase / phosphoribosylanthranilate isomerase: trpCF (E2566_10685).
4) 1-(2-Carboxyphenylamino)-1-deoxy-D-ribulose 5-phosphate <=> Indoleglycerol phosphate. 1-(2-Carboxyphenylamino)-1-deoxy-D-ribulose 5-phosphate <=> Indoleglycerol phosphate + CO2 + H2O (R03508, EC 4.1.1.48). Catalysed by indole-3-glycerol phosphate synthase / phosphoribosylanthranilate isomerase: trpCF.
5) Indoleglycerol phosphate <=> L-Tryptophan. L-Serine + Indoleglycerol phosphate <=> L-Tryptophan + D-Glyceraldehyde 3-phosphate + H2O (R02722, EC 4.2.1.20). Catalysed by tryptophan synthase alpha chain: trpA (E2566_10675); tryptophan synthase beta chain: trpB (E2566_10680).

De novo pyrimidine biosynthesis, glutamine (+ PRPP) => UMP (module M00051, complete in this genome):
1) L-Glutamine <=> Carbamoyl phosphate. 2 ATP + L-Glutamine + HCO3- + H2O <=> 2 ADP + Orthophosphate + L-Glutamate + Carbamoyl phosphate (R00575, EC 6.3.5.5). Catalysed by carbamoyl-phosphate synthase large subunit: carB (E2566_18440); carbamoyl-phosphate synthase small subunit: E2566_18445.
2) Carbamoyl phosphate <=> N-Carbamoyl-L-aspartate. Carbamoyl phosphate + L-Aspartate <=> Orthophosphate + N-Carbamoyl-L-aspartate (R01397, EC 2.1.3.2). Catalysed by aspartate carbamoyltransferase catalytic subunit: pyrB (E2566_02195); aspartate carbamoyltransferase regulatory subunit: E2566_02190.
3) N-Carbamoyl-L-aspartate <=> (S)-Dihydroorotate. (S)-Dihydroorotate + H2O <=> N-Carbamoyl-L-aspartate (R01993, EC 3.5.2.3). Catalysed by dihydroorotase: pyrC (E2566_13055).
4) (S)-Dihydroorotate <=> Orotate. (S)-Dihydroorotate + Quinone <=> Orotate + Hydroquinone (R01868, EC 1.3.5.2). Catalysed by dihydroorotate dehydrogenase: pyrD (E2566_09585).
5) Orotate + 5-Phospho-alpha-D-ribose 1-diphosphate <=> Orotidine 5'-phosphate. Orotidine 5'-phosphate + Diphosphate <=> Orotate + 5-Phospho-alpha-D-ribose 1-diphosphate (R01870, EC 2.4.2.10). Catalysed by orotate phosphoribosyltransferase: pyrE (E2566_20790).
6) Orotidine 5'-phosphate <=> UMP. Orotidine 5'-phosphate <=> UMP + CO2 (R00965, EC 4.1.1.23). Catalysed by orotidine-5'-phosphate decarboxylase: pyrF (E2566_12225).

Glyoxylate cycle (module M00012, complete in this genome):
1) Acetyl-CoA + Oxaloacetate <=> Citrate. Reaction R00351 (E2566_06835, E2566_19865), as in step 1 of module M00009.
2) Citrate <=> cis-Aconitate. Reaction R01325 (acnA, acnB), as in step 2 of module M00009.
3) cis-Aconitate <=> Isocitrate. Reaction R01900 (acnA, acnB), as in step 2 of module M00009.
4) Isocitrate <=> Glyoxylate. Isocitrate <=> Succinate + Glyoxylate (R00479, EC 4.1.3.1). Catalysed by isocitrate/methylisocitrate lyase: aceA (E2566_19165).
5) Acetyl-CoA + Glyoxylate <=> (S)-Malate. (S)-Malate + CoA <=> Acetyl-CoA + H2O + Glyoxylate (R00472, EC 2.3.3.9). Catalysed by malate synthase: aceB (E2566_19170).
6) (S)-Malate <=> Oxaloacetate. Reaction R00342 (mdh), as in step 10 of module M00009.

Und-P-alpha-L-Ara4N biosynthesis, UDP-Glc => UDP-L-Ara4FN => Und-P-alpha-L-Ara4N (module M00761, complete in this genome):
1) UDP-glucose <=> UDP-glucuronate. UDP-glucose + H2O + 2 NAD+ <=> UDP-glucuronate + 2 NADH + 2 H+ (R00286, EC 1.1.1.22). Catalysed by UDPglucose 6-dehydrogenase: E2566_15120.
2) UDP-glucuronate <=> UDP-L-Ara4O. UDP-glucuronate + NAD+ <=> UDP-L-Ara4O + CO2 + NADH + H+ (R07658, EC 1.1.1.305). Catalysed by UDP-4-amino-4-deoxy-L-arabinose formyltransferase / UDP-glucuronic acid dehydrogenase (UDP-4-keto-hexauronic acid decarboxylating): arnA (E2566_15105).
3) UDP-L-Ara4O <=> UDP-L-Ara4N. UDP-L-Ara4O + L-Glutamate <=> UDP-L-Ara4N + 2-Oxoglutarate (R07659, EC 2.6.1.87). Catalysed by UDP-4-amino-4-deoxy-L-arabinose-oxoglutarate aminotransferase: arnB (E2566_15115).
4) UDP-L-Ara4N <=> UDP-L-Ara4FN. 10-Formyltetrahydrofolate + UDP-L-Ara4N <=> Tetrahydrofolate + UDP-L-Ara4FN (R07660, EC 2.1.2.13). Catalysed by UDP-4-amino-4-deoxy-L-arabinose formyltransferase / UDP-glucuronic acid dehydrogenase (UDP-4-keto-hexauronic acid decarboxylating): arnA.
5) UDP-L-Ara4FN <=> Undecaprenyl phosphate alpha-L-Ara4FN. UDP-L-Ara4FN + di-trans,poly-cis-Undecaprenyl phosphate <=> Undecaprenyl phosphate alpha-L-Ara4FN + UDP (R07661, EC 2.4.2.53). Catalysed by undecaprenyl-phosphate 4-deoxy-4-formamido-L-arabinose transferase: arnC (E2566_15110).
6) Undecaprenyl phosphate alpha-L-Ara4FN <=> Undecaprenyl phosphate alpha-L-Ara4N. Undecaprenyl phosphate alpha-L-Ara4FN + H2O <=> Undecaprenyl phosphate alpha-L-Ara4N + Formate (R07662, EC 3.5.1.-). Catalysed by undecaprenyl phosphate-alpha-L-ara4FN deformylase: E2566_15100.

Pyrimidine deoxyribonucleotide biosynthesis, UDP => dTTP (module M00938, complete in this genome):
1) UDP <=> dUDP. Reaction R02018 (nrdA, nrdE, nrdB, nrdF), as in step 7 of module M00053.
2) dUDP <=> dUTP. Reaction R02331 (E2566_15575), as in step 8 of module M00053.
3) dUTP <=> dUMP. dUTP + H2O <=> dUMP + Diphosphate (R02100, EC 3.6.1.23). Catalysed by dUTP diphosphatase: E2566_20780.
4) dUMP <=> dTMP. dUMP + 5,10-Methylenetetrahydrofolate <=> Dihydrofolate + dTMP (R02101, EC 2.1.1.45). Catalysed by thymidylate synthase: thyA (E2566_05200).
5) dTMP <=> dTDP. ATP + dTMP <=> ADP + dTDP (R02094, EC 2.7.4.9). Catalysed by dTMP kinase: E2566_12975.
6) dTDP <=> dTTP. ATP + dTDP <=> ADP + dTTP (R02093, EC 2.7.4.6). Catalysed by nucleoside-diphosphate kinase: E2566_15575.

Ornithine biosynthesis, glutamate => ornithine (module M00028, complete in this genome):
1) L-Glutamate <=> N-Acetyl-L-glutamate. Acetyl-CoA + L-Glutamate <=> CoA + N-Acetyl-L-glutamate (R00259, EC 2.3.1.1). Catalysed by amino-acid N-acetyltransferase: E2566_05255.
2) N-Acetyl-L-glutamate <=> N-Acetyl-L-glutamate 5-phosphate. ATP + N-Acetyl-L-glutamate <=> ADP + N-Acetyl-L-glutamate 5-phosphate (R02649, EC 2.7.2.8). Catalysed by acetylglutamate kinase: argB (E2566_01035).
3) N-Acetyl-L-glutamate 5-phosphate <=> N-Acetyl-L-glutamate 5-semialdehyde. N-Acetyl-L-glutamate 5-semialdehyde + Orthophosphate + NADP+ <=> N-Acetyl-L-glutamate 5-phosphate + NADPH + H+ (R03443, EC 1.2.1.38). Catalysed by N-acetyl-gamma-glutamyl-phosphate reductase: argC (E2566_01030).
4) N-Acetyl-L-glutamate 5-semialdehyde <=> N-Acetylornithine. N-Acetylornithine + 2-Oxoglutarate <=> N-Acetyl-L-glutamate 5-semialdehyde + L-Glutamate (R02283, EC 2.6.1.11). Catalysed by acetylornithine/N-succinyldiaminopimelate aminotransferase: E2566_19560.
5) N-Acetylornithine <=> L-Ornithine. N-Acetylornithine + H2O <=> Acetate + L-Ornithine (R00669, EC 3.5.1.16). Catalysed by acetylornithine deacetylase: argE (E2566_01025).

Guanine ribonucleotide biosynthesis, IMP => GDP,GTP (module M00050, complete in this genome):
1) IMP <=> Xanthosine 5'-phosphate. IMP + NAD+ + H2O <=> Xanthosine 5'-phosphate + NADH + H+ (R01130, EC 1.1.1.205). Catalysed by IMP dehydrogenase: guaB (E2566_15500).
2) Xanthosine 5'-phosphate <=> GMP. ATP + Xanthosine 5'-phosphate + Ammonia <=> AMP + Diphosphate + GMP (R01230, EC 6.3.5.2). Catalysed by GMP synthase (glutamine-hydrolysing): E2566_14360, guaA (E2566_15495). Alternatively: ATP + Xanthosine 5'-phosphate + L-Glutamine + H2O <=> AMP + Diphosphate + GMP + L-Glutamate (R01231, EC 6.3.5.2). Catalysed by GMP synthase (glutamine-hydrolysing): E2566_14360, guaA.
3) GMP <=> GDP. ATP + GMP <=> ADP + GDP (R00332, EC 2.7.4.8). Catalysed by guanylate kinase: E2566_21355.
4) GDP <=> GTP. ATP + GDP <=> ADP + GTP (R00330, EC 2.7.4.6). Catalysed by nucleoside-diphosphate kinase: E2566_15575.

Pyrimidine ribonucleotide biosynthesis, UMP => UDP/UTP,CDP/CTP (module M00052, complete in this genome):
1) UMP <=> UDP. ATP + UMP <=> ADP + UDP (R00158, EC 2.7.4.22). Catalysed by uridylate kinase: pyrH (E2566_05440).
2) UDP <=> UTP. ATP + UDP <=> ADP + UTP (R00156, EC 2.7.4.6). Catalysed by nucleoside-diphosphate kinase: E2566_15575.
3) UTP <=> CTP. ATP + UTP + Ammonia <=> ADP + Orthophosphate + CTP (R00571, EC 6.3.4.2). Catalysed by CTP synthase: pyrG (E2566_17045). Alternatively: ATP + UTP + L-Glutamine + H2O <=> ADP + Orthophosphate + CTP + L-Glutamate (R00573, EC 6.3.4.2). Catalysed by CTP synthase: pyrG.
4) CTP <=> CDP. ATP + CDP <=> ADP + CTP (R00570, EC 2.7.4.6). Catalysed by nucleoside-diphosphate kinase: E2566_15575.

Glucuronate degradation, glucuronate => pyruvate + glyceraldehyde-3P (module M00061, complete in this genome):
1) D-Glucuronate <=> D-Fructuronate (R01482, EC 5.3.1.12). Catalysed by glucuronate isomerase: uxaC (E2566_03185).
2) D-Fructuronate <=> D-Mannonate. D-Mannonate + NAD+ <=> D-Fructuronate + NADH + H+ (R02454, EC 1.1.1.57). Catalysed by fructuronate reductase: E2566_04000, E2566_04430.
3) D-Mannonate <=> 2-Dehydro-3-deoxy-D-gluconate. D-Mannonate <=> 2-Dehydro-3-deoxy-D-gluconate + H2O (R05606, EC 4.2.1.8). Catalysed by mannonate dehydratase: uxuA (E2566_05645); mannonate dehydratase: E2566_01015, E2566_04420.
4) 2-Dehydro-3-deoxy-D-gluconate <=> 2-Dehydro-3-deoxy-6-phospho-D-gluconate. ATP + 2-Dehydro-3-deoxy-D-gluconate <=> ADP + 2-Dehydro-3-deoxy-6-phospho-D-gluconate (R01541, EC 2.7.1.45). Catalysed by 2-dehydro-3-deoxygluconokinase: E2566_00425.
5) 2-Dehydro-3-deoxy-6-phospho-D-gluconate <=> Pyruvate + D-Glyceraldehyde 3-phosphate. 2-Dehydro-3-deoxy-6-phospho-D-gluconate <=> D-Glyceraldehyde 3-phosphate + Pyruvate (R05605, EC 4.1.2.14). Catalysed by 2-dehydro-3-deoxyphosphogluconate aldolase / (4S)-4-hydroxy-2-oxoglutarate aldolase: E2566_09825.

ADP-LDmanHep biosynthesis, sedoheptulose-7P => ADP-LDmanHep (module M00064, complete in this genome):
1) Sedoheptulose 7-phosphate <=> D-glycero-beta-D-manno-Heptose 7-phosphate (R05645, EC 5.3.1.28). Catalysed by D-sedoheptulose 7-phosphate isomerase: lpcA (E2566_16575).
2) D-glycero-beta-D-manno-Heptose 7-phosphate <=> D-glycero-beta-D-manno-Heptose 1,7-bisphosphate. ATP + D-glycero-beta-D-manno-Heptose 7-phosphate <=> ADP + D-glycero-beta-D-manno-Heptose 1,7-bisphosphate (R05646, EC 2.7.1.167). Catalysed by D-beta-D-heptose 7-phosphate kinase / D-beta-D-heptose 1-phosphate adenosyltransferase: hldE (E2566_17140).
3) D-glycero-beta-D-manno-Heptose 1,7-bisphosphate <=> D-glycero-beta-D-manno-Heptose 1-phosphate. D-glycero-beta-D-manno-Heptose 1,7-bisphosphate + H2O <=> D-glycero-beta-D-manno-Heptose 1-phosphate + Orthophosphate (R05647, EC 3.1.3.82). Catalysed by D-glycero-D-manno-heptose 1,7-bisphosphate phosphatase: gmhB (E2566_16845).
4) D-glycero-beta-D-manno-Heptose 1-phosphate <=> ADP-D-glycero-beta-D-manno-heptose. ATP + D-glycero-beta-D-manno-Heptose 1-phosphate <=> Diphosphate + ADP-D-glycero-beta-D-manno-heptose (R05644, EC 2.7.7.70). Catalysed by D-beta-D-heptose 7-phosphate kinase / D-beta-D-heptose 1-phosphate adenosyltransferase: hldE.
5) ADP-D-glycero-beta-D-manno-heptose <=> ADP-L-glycero-beta-D-manno-heptose (R05176, EC 5.1.3.20). Catalysed by ADP-L-glycero-D-manno-heptose 6-epimerase: rfaD (E2566_20670).

NAD biosynthesis, aspartate => quinolinate => NAD (module M00115, complete in this genome):
1) L-Aspartate <=> Iminoaspartate. L-Aspartate + Oxygen <=> Iminoaspartate + Hydrogen peroxide (R00481, EC 1.4.3.16). Catalysed by L-aspartate oxidase: nadB (E2566_15865).
2) Iminoaspartate <=> Quinolinate. Quinolinate + 2 H2O + Orthophosphate <=> Iminoaspartate + Glycerone phosphate (R04292, EC 2.5.1.72). Catalysed by quinolinate synthase: nadA (E2566_06965).
3) Quinolinate <=> Nicotinate D-ribonucleotide. Nicotinate D-ribonucleotide + Diphosphate + CO2 <=> Quinolinate + 5-Phospho-alpha-D-ribose 1-diphosphate (R03348, EC 2.4.2.19). Catalysed by nicotinate-nucleotide pyrophosphorylase (carboxylating): nadC (E2566_18070).
4) Nicotinate D-ribonucleotide <=> Deamino-NAD+. ATP + Nicotinate D-ribonucleotide <=> Diphosphate + Deamino-NAD+ (R03005, EC 2.7.7.1, 2.7.7.18). Catalysed by nicotinate-nucleotide adenylyltransferase: nadD (E2566_06580); HTH-type transcriptional regulator, transcriptional repressor of NAD biosynthesis genes: nadR (E2566_02785).
5) Deamino-NAD+ <=> NAD+. ATP + Deamino-NAD+ + Ammonia <=> AMP + Diphosphate + NAD+ (R00189, EC 6.3.1.5). Catalysed by NAD+ synthase: nadE (E2566_10155).

Pantothenate biosynthesis, valine/L-aspartate => pantothenate (module M00119, complete in this genome):
1) L-Valine <=> 3-Methyl-2-oxobutanoic acid. Reaction R01214 (E2566_00995, E2566_14125), as in step 5 of module M00019.
2) 3-Methyl-2-oxobutanoic acid <=> 2-Dehydropantoate. 5,10-Methylenetetrahydrofolate + 3-Methyl-2-oxobutanoic acid + H2O <=> Tetrahydrofolate + 2-Dehydropantoate (R01226, EC 2.1.2.11). Catalysed by 3-methyl-2-oxobutanoate hydroxymethyltransferase: panB (E2566_16090).
3) 2-Dehydropantoate <=> (R)-Pantoate. (R)-Pantoate + NADP+ <=> 2-Dehydropantoate + NADPH + H+ (R02472, EC 1.1.1.169). Catalysed by 2-dehydropantoate 2-reductase: panE (E2566_05860).
4) New starting compound: L-Aspartate <=> beta-Alanine. L-Aspartate <=> beta-Alanine + CO2 (R00489, EC 4.1.1.11). Catalysed by aspartate 1-decarboxylase: panD (E2566_16100).
5) (R)-Pantoate + beta-Alanine <=> Pantothenate. ATP + (R)-Pantoate + beta-Alanine <=> AMP + Diphosphate + Pantothenate (R02473, EC 6.3.2.1). Catalysed by pantoate--beta-alanine ligase: panC (E2566_16095).

Coenzyme A biosynthesis, pantothenate => CoA (module M00120, complete in this genome):
1) Pantothenate <=> D-4'-Phosphopantothenate. ATP + Pantothenate <=> ADP + D-4'-Phosphopantothenate (R03018, EC 2.7.1.33). Catalysed by type I pantothenate kinase: coaA (E2566_01195).
2) D-4'-Phosphopantothenate <=> (R)-4'-Phosphopantothenoyl-L-cysteine. CTP + D-4'-Phosphopantothenate + L-Cysteine <=> CMP + Diphosphate + (R)-4'-Phosphopantothenoyl-L-cysteine (R04231, EC 6.3.2.5). Catalysed by phosphopantothenoylcysteine decarboxylase / phosphopantothenate---cysteine ligase: coaBC (E2566_20775).
3) (R)-4'-Phosphopantothenoyl-L-cysteine <=> Pantetheine 4'-phosphate. (R)-4'-Phosphopantothenoyl-L-cysteine <=> Pantetheine 4'-phosphate + CO2 (R03269, EC 4.1.1.36). Catalysed by phosphopantothenoylcysteine decarboxylase / phosphopantothenate---cysteine ligase: coaBC.
4) Pantetheine 4'-phosphate <=> Dephospho-CoA. ATP + Pantetheine 4'-phosphate <=> Diphosphate + Dephospho-CoA (R03035, EC 2.7.7.3). Catalysed by pantetheine-phosphate adenylyltransferase: coaD (E2566_20745).
